One subsystem of LF_bin_28_pep (JianfengLiu1/Biohydrogen_GEMs_iMeta), a genome-scale metabolic model of an organism or community that the file does not name: 6 reactions.
The model file names no subsystems; reactions are grouped by the subsystem or pathway that their identifiers have in BiGG, VMH, KEGG or MetaCyc, so a group may be only a fragment of its pathway.

reaction | equation | compartment | EC | gene rule | PMID
Stearoyl CoA desaturase  n C180CoA   n C181CoA | H+ + NADPH + O2 + Stearoyl-CoA (n-C18:0CoA) → 2 H2O + NADP+ + Octadecenoyl-CoA (n-C18:1CoA) | cytosol | 1.14.19.1 | - | -
Linoleoyl-CoA hydrolase (18:2(9Z,12Z)) | H2O + Linoleic coenzyme A → CoA + H+ + Linoleic acid (all cis C18:2) n-6 | cytosol | 3.1.2.2 | - | -
Fatty acid oxidation (tetradecanoate) | ATP + 7 CoA + 6 FAD + 6 H2O + 6 NAD+ + Tetradecanoate (n-C14:0) → 7 Acetyl-CoA + AMP + 6 FADH2 + 6 H+ + 6 NADH + Diphosphate | cytosol | - | - | -
Fatty acid synthase  n C160 | 3 H+ + Malonyl CoA + 2 NADPH + Tetradecanoate (n-C14:0) → CO2 + CoA + H2O + Hexadecanoate (n-C16:0) + 2 NADP+ | cytosol | 2.3.1.85 | - | -
Fatty acid synthase  n C181 | 4 H+ + Hexadecanoate (n-C16:0) + Malonyl CoA + 3 NADPH + O2 → CO2 + CoA + 3 H2O + 3 NADP+ + Octadecenoate (n-C18:1) | cytosol | - | - | -
Palmitoyl Coenzyme A Hydrolase | H2O + Vaccenyl coenzyme A → CoA + H+ + Vaccenic acid | cytosol | - | - | -

Subsystem: Fatty Acid Metabolism